Pathway: Biosynthesis of secondary metabolites - Pseudolactococcus paracarnosus (part 1 of 2)
KEGG pathway lpaa01110
Organism: Pseudolactococcus paracarnosus (Prokaryotes > Bacteria > Bacilli > Pseudolactococcus)
The steps and any description are KEGG's general ones. This genome's genes are matched to them by orthology.
Class: Pathway map

Valine/isoleucine biosynthesis, pyruvate => valine / 2-oxobutanoate => isoleucine (module M00019, complete in this genome):
Step 1: Pyruvate <=> (S)-2-Acetolactate. (S)-2-Acetolactate + CO2 <=> 2 Pyruvate (R00226, EC 2.2.1.6). Catalysed by acetolactate synthase I/II/III large subunit: BHS01_01305, BHS01_05625; acetolactate synthase I/III small subunit: BHS01_01310.
Step 2: (S)-2-Acetolactate <=> 3-Hydroxy-3-methyl-2-oxobutanoic acid (R05071, EC 1.1.1.86). Catalysed by ketol-acid reductoisomerase: BHS01_01315.
Step 3: 3-Hydroxy-3-methyl-2-oxobutanoic acid <=> (R)-2,3-Dihydroxy-3-methylbutanoate. (R)-2,3-Dihydroxy-3-methylbutanoate + NADP+ <=> 3-Hydroxy-3-methyl-2-oxobutanoic acid + NADPH + H+ (R04440, EC 1.1.1.86). Catalysed by ketol-acid reductoisomerase: BHS01_01315.
- Alternative to steps 2-3: (S)-2-Acetolactate => (R)-2,3-Dihydroxy-3-methylbutanoate. (R)-2,3-Dihydroxy-3-methylbutanoate + NADP+ <=> (S)-2-Acetolactate + NADPH + H+ (R04439, EC 1.1.1.86). Catalysed by ketol-acid reductoisomerase: BHS01_01315.
Step 4: (R)-2,3-Dihydroxy-3-methylbutanoate <=> 3-Methyl-2-oxobutanoic acid. (R)-2,3-Dihydroxy-3-methylbutanoate <=> 3-Methyl-2-oxobutanoic acid + H2O (R04441, EC 4.2.1.9). Catalysed by dihydroxy-acid dehydratase: BHS01_01295.
Step 5: 3-Methyl-2-oxobutanoic acid <=> L-Valine. L-Valine + 2-Oxoglutarate <=> 3-Methyl-2-oxobutanoic acid + L-Glutamate (R01214, EC 2.6.1.42). Catalysed by branched-chain amino acid aminotransferase: BHS01_05365.
Step 6: New starting compound: 2-Oxobutanoate <=> (S)-2-Aceto-2-hydroxybutanoate. Pyruvate + 2-Oxobutanoate <=> (S)-2-Aceto-2-hydroxybutanoate + CO2 (R08648, EC 2.2.1.6). Catalysed by acetolactate synthase I/II/III large subunit: BHS01_01305, BHS01_05625; acetolactate synthase I/III small subunit: BHS01_01310.
Step 7: (S)-2-Aceto-2-hydroxybutanoate <=> (R)-3-Hydroxy-3-methyl-2-oxopentanoate (R05069, EC 1.1.1.86). Catalysed by ketol-acid reductoisomerase: BHS01_01315.
Step 8: (R)-3-Hydroxy-3-methyl-2-oxopentanoate <=> (R)-2,3-Dihydroxy-3-methylpentanoate. (R)-2,3-Dihydroxy-3-methylpentanoate + NADP+ <=> (R)-3-Hydroxy-3-methyl-2-oxopentanoate + NADPH + H+ (R05068, EC 1.1.1.86). Catalysed by ketol-acid reductoisomerase: BHS01_01315.
Step 9: (R)-2,3-Dihydroxy-3-methylpentanoate <=> (S)-3-Methyl-2-oxopentanoic acid. (R)-2,3-Dihydroxy-3-methylpentanoate <=> (S)-3-Methyl-2-oxopentanoic acid + H2O (R05070, EC 4.2.1.9). Catalysed by dihydroxy-acid dehydratase: BHS01_01295.
Step 10: (S)-3-Methyl-2-oxopentanoic acid <=> L-Isoleucine. L-Isoleucine + 2-Oxoglutarate <=> (S)-3-Methyl-2-oxopentanoic acid + L-Glutamate (R02199, EC 2.6.1.42). Catalysed by branched-chain amino acid aminotransferase: BHS01_05365.

Histidine biosynthesis, PRPP => histidine (module M00026, complete in this genome):
Step 1: 5-Phospho-alpha-D-ribose 1-diphosphate <=> 1-(5-Phospho-D-ribosyl)-ATP. 1-(5-Phospho-D-ribosyl)-ATP + Diphosphate <=> ATP + 5-Phospho-alpha-D-ribose 1-diphosphate (R01071, EC 2.4.2.17). Catalysed by ATP phosphoribosyltransferase: BHS01_10910; ATP phosphoribosyltransferase regulatory subunit: BHS01_10915.
Step 2: 1-(5-Phospho-D-ribosyl)-ATP <=> Phosphoribosyl-AMP. 1-(5-Phospho-D-ribosyl)-ATP + H2O <=> Phosphoribosyl-AMP + Diphosphate (R04035, EC 3.6.1.31). Catalysed by phosphoribosyl-ATP pyrophosphohydrolase: BHS01_10870.
Step 3: Phosphoribosyl-AMP <=> 5-(5-Phospho-D-ribosylaminoformimino)-1-(5-phosphoribosyl)-imidazole-4-carboxamide. Phosphoribosyl-AMP + H2O <=> 5-(5-Phospho-D-ribosylaminoformimino)-1-(5-phosphoribosyl)-imidazole-4-carboxamide (R04037, EC 3.5.4.19). Catalysed by phosphoribosyl-AMP cyclohydrolase: BHS01_10875.
Step 4: 5-(5-Phospho-D-ribosylaminoformimino)-1-(5-phosphoribosyl)-imidazole-4-carboxamide <=> N-(5'-Phospho-D-1'-ribulosylformimino)-5-amino-1-(5''-phospho-D-ribosyl)-4-imidazolecarboxamide (R04640, EC 5.3.1.16). Catalysed by phosphoribosylformimino-5-aminoimidazole carboxamide ribotide isomerase: BHS01_10885.
Step 5: N-(5'-Phospho-D-1'-ribulosylformimino)-5-amino-1-(5''-phospho-D-ribosyl)-4-imidazolecarboxamide <=> D-erythro-1-(Imidazol-4-yl)glycerol 3-phosphate. N-(5'-Phospho-D-1'-ribulosylformimino)-5-amino-1-(5''-phospho-D-ribosyl)-4-imidazolecarboxamide + L-Glutamine <=> D-erythro-1-(Imidazol-4-yl)glycerol 3-phosphate + 1-(5'-Phosphoribosyl)-5-amino-4-imidazolecarboxamide + L-Glutamate (R04558, EC 4.3.2.10). Catalysed by imidazole glycerol-phosphate synthase subunit HisF: BHS01_10880; imidazole glycerol-phosphate synthase subunit HisH: BHS01_10890.
Step 6: D-erythro-1-(Imidazol-4-yl)glycerol 3-phosphate <=> 3-(Imidazol-4-yl)-2-oxopropyl phosphate. D-erythro-1-(Imidazol-4-yl)glycerol 3-phosphate <=> 3-(Imidazol-4-yl)-2-oxopropyl phosphate + H2O (R03457, EC 4.2.1.19). Catalysed by imidazoleglycerol-phosphate dehydratase: hisB (BHS01_10895).
Step 7: 3-(Imidazol-4-yl)-2-oxopropyl phosphate <=> L-Histidinol phosphate. L-Histidinol phosphate + 2-Oxoglutarate <=> 3-(Imidazol-4-yl)-2-oxopropyl phosphate + L-Glutamate (R03243, EC 2.6.1.9). Catalysed by histidinol-phosphate aminotransferase: BHS01_10920.
Step 8: L-Histidinol phosphate <=> L-Histidinol. L-Histidinol phosphate + H2O <=> L-Histidinol + Orthophosphate (R03013, EC 3.1.3.15). Catalysed by histidinol-phosphatase (PHP family): BHS01_02955.
Step 9: L-Histidinol <=> L-Histidinal. L-Histidinol + NAD+ <=> L-Histidinal + NADH + H+ (R03012, EC 1.1.1.23). Catalysed by histidinol dehydrogenase: BHS01_10905.
Step 10: L-Histidinal <=> L-Histidine. L-Histidinal + H2O + NAD+ <=> L-Histidine + NADH + H+ (R01163, EC 1.1.1.23). Catalysed by histidinol dehydrogenase: BHS01_10905.

Riboflavin biosynthesis, plants and bacteria, GTP => riboflavin/FMN/FAD (module M00125, complete in this genome):
Step 1: GTP <=> 2,5-Diamino-6-(5-phospho-D-ribosylamino)pyrimidin-4(3H)-one. GTP + 4 H2O <=> Formate + 2,5-Diamino-6-(5-phospho-D-ribosylamino)pyrimidin-4(3H)-one + 2 Orthophosphate (R00425, EC 3.5.4.25). Catalysed by 3,4-dihydroxy 2-butanone 4-phosphate synthase / GTP cyclohydrolase II: BHS01_04415.
Step 2: 2,5-Diamino-6-(5-phospho-D-ribosylamino)pyrimidin-4(3H)-one <=> 5-Amino-6-(5'-phosphoribosylamino)uracil. 2,5-Diamino-6-(5-phospho-D-ribosylamino)pyrimidin-4(3H)-one + H2O <=> 5-Amino-6-(5'-phosphoribosylamino)uracil + Ammonia (R03459, EC 3.5.4.26). Catalysed by diaminohydroxyphosphoribosylaminopyrimidine deaminase / 5-amino-6-(5-phosphoribosylamino)uracil reductase: BHS01_04405.
Step 3: 5-Amino-6-(5'-phosphoribosylamino)uracil <=> 5-Amino-6-(5'-phospho-D-ribitylamino)uracil. 5-Amino-6-(5'-phospho-D-ribitylamino)uracil + NADP+ <=> 5-Amino-6-(5'-phosphoribosylamino)uracil + NADPH + H+ (R03458, EC 1.1.1.193). Catalysed by diaminohydroxyphosphoribosylaminopyrimidine deaminase / 5-amino-6-(5-phosphoribosylamino)uracil reductase: BHS01_04405.
Step 4: 5-Amino-6-(5'-phospho-D-ribitylamino)uracil <=> 5-Amino-6-(1-D-ribitylamino)uracil. 5-Amino-6-(5'-phospho-D-ribitylamino)uracil + H2O <=> 5-Amino-6-(1-D-ribitylamino)uracil + Orthophosphate (R07280, EC 3.1.3.104). Catalysed by 5-amino-6-(5-phospho-D-ribitylamino)uracil phosphatase: BHS01_03655.
Step 5: New starting compound: D-Ribulose 5-phosphate <=> L-3,4-Dihydroxybutan-2-one 4-phosphate. D-Ribulose 5-phosphate <=> L-3,4-Dihydroxybutan-2-one 4-phosphate + Formate (R07281, EC 4.1.99.12). Catalysed by 3,4-dihydroxy 2-butanone 4-phosphate synthase / GTP cyclohydrolase II: BHS01_04415.
Step 6: 5-Amino-6-(1-D-ribitylamino)uracil + L-3,4-Dihydroxybutan-2-one 4-phosphate <=> 6,7-Dimethyl-8-(D-ribityl)lumazine. 5-Amino-6-(1-D-ribitylamino)uracil + L-3,4-Dihydroxybutan-2-one 4-phosphate <=> 6,7-Dimethyl-8-(D-ribityl)lumazine + 2 H2O + Orthophosphate (R04457, EC 2.5.1.78). Catalysed by 6,7-dimethyl-8-ribityllumazine synthase: BHS01_04420.
Step 7: 6,7-Dimethyl-8-(D-ribityl)lumazine <=> Riboflavin. 2 6,7-Dimethyl-8-(D-ribityl)lumazine <=> Riboflavin + 5-Amino-6-(1-D-ribitylamino)uracil (R00066, EC 2.5.1.9). Catalysed by riboflavin synthase: BHS01_04410.
Step 8: Riboflavin <=> FMN. ATP + Riboflavin <=> ADP + FMN (R00549, EC 2.7.1.26). Catalysed by riboflavin kinase / FMN adenylyltransferase: BHS01_04675.
Step 9: FMN <=> FAD. ATP + FMN <=> Diphosphate + FAD (R00161, EC 2.7.7.2). Catalysed by riboflavin kinase / FMN adenylyltransferase: BHS01_04675.

Tryptophan biosynthesis, chorismate => tryptophan (module M00023, complete in this genome):
Step 1: Chorismate <=> Anthranilate. Chorismate + Ammonia <=> Anthranilate + Pyruvate + H2O (R00985, EC 4.1.3.27). Catalysed by anthranilate synthase component I: BHS01_06995; anthranilate synthase component II: BHS01_06990. Alternatively: Chorismate + L-Glutamine <=> Anthranilate + Pyruvate + L-Glutamate (R00986, EC 4.1.3.27). Catalysed by anthranilate synthase component I: BHS01_06995; anthranilate synthase component II: BHS01_06990.
Step 2: Anthranilate <=> N-(5-Phospho-D-ribosyl)anthranilate. N-(5-Phospho-D-ribosyl)anthranilate + Diphosphate <=> Anthranilate + 5-Phospho-alpha-D-ribose 1-diphosphate (R01073, EC 2.4.2.18). Catalysed by anthranilate phosphoribosyltransferase: BHS01_06985.
Step 3: N-(5-Phospho-D-ribosyl)anthranilate <=> 1-(2-Carboxyphenylamino)-1-deoxy-D-ribulose 5-phosphate (R03509, EC 5.3.1.24). Catalysed by phosphoribosylanthranilate isomerase: BHS01_06970.
Step 4: 1-(2-Carboxyphenylamino)-1-deoxy-D-ribulose 5-phosphate <=> Indoleglycerol phosphate. 1-(2-Carboxyphenylamino)-1-deoxy-D-ribulose 5-phosphate <=> Indoleglycerol phosphate + CO2 + H2O (R03508, EC 4.1.1.48). Catalysed by indole-3-glycerol phosphate synthase: BHS01_06975.
Step 5: Indoleglycerol phosphate <=> L-Tryptophan. L-Serine + Indoleglycerol phosphate <=> L-Tryptophan + D-Glyceraldehyde 3-phosphate + H2O (R02722, EC 4.2.1.20). Catalysed by tryptophan synthase alpha chain: BHS01_06955; tryptophan synthase beta chain: BHS01_06965.

Threonine biosynthesis, aspartate => homoserine => threonine (module M00018, complete in this genome):
Step 1: L-Aspartate <=> 4-Phospho-L-aspartate. ATP + L-Aspartate <=> ADP + 4-Phospho-L-aspartate (R00480, EC 2.7.2.4). Catalysed by aspartate kinase: BHS01_03080.
Step 2: 4-Phospho-L-aspartate <=> L-Aspartate 4-semialdehyde. L-Aspartate 4-semialdehyde + Orthophosphate + NADP+ <=> 4-Phospho-L-aspartate + NADPH + H+ (R02291, EC 1.2.1.11). Catalysed by aspartate-semialdehyde dehydrogenase: BHS01_06360.
Step 3: L-Aspartate 4-semialdehyde <=> L-Homoserine. L-Homoserine + NAD+ <=> L-Aspartate 4-semialdehyde + NADH + H+ (R01773, EC 1.1.1.3). Catalysed by homoserine dehydrogenase: BHS01_05085. Alternatively: L-Homoserine + NADP+ <=> L-Aspartate 4-semialdehyde + NADPH + H+ (R01775, EC 1.1.1.3). Catalysed by homoserine dehydrogenase: BHS01_05085.
Step 4: L-Homoserine <=> O-Phospho-L-homoserine. ATP + L-Homoserine <=> ADP + O-Phospho-L-homoserine (R01771, EC 2.7.1.39). Catalysed by homoserine kinase: BHS01_05090.
Step 5: O-Phospho-L-homoserine <=> L-Threonine. O-Phospho-L-homoserine + H2O <=> L-Threonine + Orthophosphate (R01466, EC 4.2.3.1). Catalysed by threonine synthase: BHS01_01130.

dTDP-L-Rha biosynthesis, Glc-1P => dTDP-L-Rha (module M00793, complete in this genome):
Step 1: D-Glucose 1-phosphate <=> dTDP-glucose. dTTP + D-Glucose 1-phosphate <=> Diphosphate + dTDP-glucose (R02328, EC 2.7.7.24). Catalysed by glucose-1-phosphate thymidylyltransferase: BHS01_10240.
Step 2: dTDP-glucose <=> dTDP-4-oxo-6-deoxy-D-glucose. dTDP-glucose <=> dTDP-4-oxo-6-deoxy-D-glucose + H2O (R06513, EC 4.2.1.46). Catalysed by dTDP-glucose 4,6-dehydratase: BHS01_10230.
Step 3: dTDP-4-oxo-6-deoxy-D-glucose <=> dTDP-4-dehydro-beta-L-rhamnose (R06514, EC 5.1.3.13). Catalysed by dTDP-4-dehydrorhamnose 3,5-epimerase: BHS01_05160, BHS01_10235.
Step 4: dTDP-4-dehydro-beta-L-rhamnose <=> dTDP-L-rhamnose. dTDP-L-rhamnose + NADP+ <=> dTDP-4-dehydro-beta-L-rhamnose + NADPH + H+ (R02777, EC 1.1.1.133). Catalysed by dTDP-4-dehydrorhamnose reductase: BHS01_10225.

Cysteine biosynthesis, serine => cysteine (module M00021, complete in this genome):
Step 1: L-Serine <=> O-Acetyl-L-serine. L-Serine + Acetyl-CoA <=> O-Acetyl-L-serine + CoA (R00586, EC 2.3.1.30). Catalysed by serine O-acetyltransferase: BHS01_08330.
Step 2: O-Acetyl-L-serine + Hydrogen sulfide <=> L-Cysteine. O-Acetyl-L-serine + Hydrogen sulfide <=> L-Cysteine + Acetate (R00897, EC 2.5.1.47). Catalysed by cysteine synthase: BHS01_08900.

C5 isoprenoid biosynthesis, non-mevalonate pathway (module M00096, partly present):
Step 1: D-Glyceraldehyde 3-phosphate + Pyruvate <=> 1-Deoxy-D-xylulose 5-phosphate. Reaction R05636. No gene is listed for this step.
Step 2: 1-Deoxy-D-xylulose 5-phosphate <=> 2-C-Methyl-D-erythritol 4-phosphate. 2-C-Methyl-D-erythritol 4-phosphate + NADP+ <=> 1-Deoxy-D-xylulose 5-phosphate + NADPH + H+ (R05688, EC 1.1.1.267). Catalysed by 1-deoxy-D-xylulose-5-phosphate reductoisomerase: BHS01_00050.
Step 3: 2-C-Methyl-D-erythritol 4-phosphate <=> 4-(Cytidine 5'-diphospho)-2-C-methyl-D-erythritol. 2-C-Methyl-D-erythritol 4-phosphate + CTP <=> 4-(Cytidine 5'-diphospho)-2-C-methyl-D-erythritol + Diphosphate (R05633, EC 2.7.7.60). Catalysed by 2-C-methyl-D-erythritol 4-phosphate cytidylyltransferase: BHS01_02175.
Step 4: 4-(Cytidine 5'-diphospho)-2-C-methyl-D-erythritol <=> 2-Phospho-4-(cytidine 5'-diphospho)-2-C-methyl-D-erythritol. 4-(Cytidine 5'-diphospho)-2-C-methyl-D-erythritol + ATP <=> 2-Phospho-4-(cytidine 5'-diphospho)-2-C-methyl-D-erythritol + ADP (R05634, EC 2.7.1.148). Catalysed by 4-diphosphocytidyl-2-C-methyl-D-erythritol kinase: BHS01_01075.
Step 5: 2-Phospho-4-(cytidine 5'-diphospho)-2-C-methyl-D-erythritol <=> 2-C-Methyl-D-erythritol 2,4-cyclodiphosphate. 2-Phospho-4-(cytidine 5'-diphospho)-2-C-methyl-D-erythritol <=> 2-C-Methyl-D-erythritol 2,4-cyclodiphosphate + CMP (R05637, EC 4.6.1.12). Catalysed by 2-C-methyl-D-erythritol 2,4-cyclodiphosphate synthase: BHS01_02180.
Step 6: 2-C-Methyl-D-erythritol 2,4-cyclodiphosphate <=> 1-Hydroxy-2-methyl-2-butenyl 4-diphosphate. 2-C-Methyl-D-erythritol 2,4-cyclodiphosphate + 2 Reduced ferredoxin <=> 1-Hydroxy-2-methyl-2-butenyl 4-diphosphate + H2O + 2 Oxidized ferredoxin (R08689, EC 1.17.7.1). Catalysed by (E)-4-hydroxy-3-methylbut-2-enyl-diphosphate synthase: BHS01_03670. Alternatively: 1-Hydroxy-2-methyl-2-butenyl 4-diphosphate + H2O + Oxidized flavodoxin <=> 2-C-Methyl-D-erythritol 2,4-cyclodiphosphate + Reduced flavodoxin (R10859, EC 1.17.7.3). Catalysed by (E)-4-hydroxy-3-methylbut-2-enyl-diphosphate synthase: BHS01_03670.
Step 7: 1-Hydroxy-2-methyl-2-butenyl 4-diphosphate <=> Isopentenyl diphosphate. 1-Hydroxy-2-methyl-2-butenyl 4-diphosphate + 2 Reduced ferredoxin + 2 H+ <=> Isopentenyl diphosphate + 2 Oxidized ferredoxin + H2O (R05884, EC 1.17.7.4). Catalysed by 4-hydroxy-3-methylbut-2-en-1-yl diphosphate reductase: BHS01_08895.
Step 8: Isopentenyl diphosphate <=> Dimethylallyl diphosphate. Reaction R01123. No gene is listed for this step.

Lysine biosynthesis, DAP aminotransferase pathway, aspartate => lysine (module M00527, partly present):
Step 1: L-Aspartate <=> 4-Phospho-L-aspartate. Reaction R00480 (BHS01_03080), as in step 1 of module M00018.
Step 2: 4-Phospho-L-aspartate <=> L-Aspartate 4-semialdehyde. Reaction R02291 (BHS01_06360), as in step 2 of module M00018.
Step 3: L-Aspartate 4-semialdehyde <=> (2S,4S)-4-Hydroxy-2,3,4,5-tetrahydrodipicolinate. L-Aspartate 4-semialdehyde + Pyruvate <=> (2S,4S)-4-Hydroxy-2,3,4,5-tetrahydrodipicolinate + H2O (R10147, EC 4.3.3.7). Catalysed by 4-hydroxy-tetrahydrodipicolinate synthase: BHS01_06345.
Step 4: (2S,4S)-4-Hydroxy-2,3,4,5-tetrahydrodipicolinate <=> 2,3,4,5-Tetrahydrodipicolinate. 2,3,4,5-Tetrahydrodipicolinate + NAD+ + H2O <=> (2S,4S)-4-Hydroxy-2,3,4,5-tetrahydrodipicolinate + NADH + H+ (R04198, EC 1.17.1.8). Catalysed by 4-hydroxy-tetrahydrodipicolinate reductase: BHS01_05910. Alternatively: 2,3,4,5-Tetrahydrodipicolinate + NADP+ + H2O <=> (2S,4S)-4-Hydroxy-2,3,4,5-tetrahydrodipicolinate + NADPH + H+ (R04199, EC 1.17.1.8). Catalysed by 4-hydroxy-tetrahydrodipicolinate reductase: BHS01_05910.
Step 5: 2,3,4,5-Tetrahydrodipicolinate <=> LL-2,6-Diaminoheptanedioate. Reaction R07613. No gene is listed for this step.
Step 6: LL-2,6-Diaminoheptanedioate <=> meso-2,6-Diaminoheptanedioate. Reaction R02735. No gene is listed for this step.
Step 7: meso-2,6-Diaminoheptanedioate <=> L-Lysine. meso-2,6-Diaminoheptanedioate <=> L-Lysine + CO2 (R00451, EC 4.1.1.20). Catalysed by diaminopimelate decarboxylase: BHS01_05455.

Shikimate pathway, phosphoenolpyruvate + erythrose-4P => chorismate (module M00022, partly present):
Step 1: Phosphoenolpyruvate + D-Erythrose 4-phosphate <=> 2-Dehydro-3-deoxy-D-arabino-heptonate 7-phosphate. Phosphoenolpyruvate + D-Erythrose 4-phosphate + H2O <=> 2-Dehydro-3-deoxy-D-arabino-heptonate 7-phosphate + Orthophosphate (R01826, EC 2.5.1.54). Catalysed by 3-deoxy-7-phosphoheptulonate synthase: BHS01_09580, BHS01_09585.
Step 2: 2-Dehydro-3-deoxy-D-arabino-heptonate 7-phosphate <=> 3-Dehydroquinate. 2-Dehydro-3-deoxy-D-arabino-heptonate 7-phosphate <=> 3-Dehydroquinate + Orthophosphate (R03083, EC 4.2.3.4). Catalysed by 3-dehydroquinate synthase: BHS01_05750.
Step 3: 3-Dehydroquinate <=> 3-Dehydroshikimate. 3-Dehydroquinate <=> 3-Dehydroshikimate + H2O (R03084, EC 4.2.1.10). Catalysed by 3-dehydroquinate dehydratase I: BHS01_05860.
Step 4: 3-Dehydroshikimate <=> Shikimate. Reaction R02413. No gene is listed for this step.
Step 5: Shikimate <=> Shikimate 3-phosphate. ATP + Shikimate <=> ADP + Shikimate 3-phosphate (R02412, EC 2.7.1.71). Catalysed by shikimate kinase: BHS01_05500.
Step 6: Shikimate 3-phosphate <=> 5-O-(1-Carboxyvinyl)-3-phosphoshikimate. Phosphoenolpyruvate + Shikimate 3-phosphate <=> Orthophosphate + 5-O-(1-Carboxyvinyl)-3-phosphoshikimate (R03460, EC 2.5.1.19). Catalysed by 3-phosphoshikimate 1-carboxyvinyltransferase: BHS01_05735.
Step 7: 5-O-(1-Carboxyvinyl)-3-phosphoshikimate <=> Chorismate. 5-O-(1-Carboxyvinyl)-3-phosphoshikimate <=> Chorismate + Orthophosphate (R01714, EC 4.2.3.5). Catalysed by chorismate synthase: BHS01_05745.

Ornithine-ammonia cycle (module M00978, partly present):
Step 1: Ammonia <=> L-Glutamine. ATP + L-Glutamate + Ammonia <=> ADP + Orthophosphate + L-Glutamine (R00253, EC 6.3.1.2). Catalysed by glutamine synthetase: BHS01_01715, BHS01_01720.
Step 2: L-Glutamine <=> Carbamoyl phosphate. 2 ATP + L-Glutamine + HCO3- + H2O <=> 2 ADP + Orthophosphate + L-Glutamate + Carbamoyl phosphate (R00575, EC 6.3.5.5). Catalysed by carbamoyl-phosphate synthase large subunit: BHS01_06315; carbamoyl-phosphate synthase small subunit: BHS01_06320.
Step 3: Carbamoyl phosphate <=> L-Citrulline. Carbamoyl phosphate + L-Ornithine <=> Orthophosphate + L-Citrulline (R01398, EC 2.1.3.3). Catalysed by ornithine carbamoyltransferase: BHS01_03040.
Step 4: L-Citrulline <=> N-(L-Arginino)succinate. ATP + L-Citrulline + L-Aspartate <=> AMP + Diphosphate + N-(L-Arginino)succinate (R01954, EC 6.3.4.5). Catalysed by argininosuccinate synthase: BHS01_01480.
Step 5: N-(L-Arginino)succinate <=> L-Arginine. N-(L-Arginino)succinate <=> Fumarate + L-Arginine (R01086, EC 4.3.2.1). Catalysed by argininosuccinate lyase: BHS01_01485.
Step 6: L-Arginine <=> CO2 + Ammonia. Reaction R13308. No gene is listed for this step.

Phenylalanine biosynthesis, chorismate => phenylpyruvate => phenylalanine (module M00024, partly present):
Step 1: Chorismate <=> Prephenate (R01715, EC 5.4.99.5). Catalysed by chorismate mutase: BHS01_01730.
Step 2: Prephenate <=> Phenylpyruvate. Prephenate <=> Phenylpyruvate + H2O + CO2 (R01373, EC 4.2.1.51). Catalysed by prephenate dehydratase: BHS01_05495.
Step 3: Phenylpyruvate <=> L-Phenylalanine. L-Phenylalanine + 2-Oxoglutarate <=> Phenylpyruvate + L-Glutamate (R00694, EC 2.6.1.9). Catalysed by histidinol-phosphate aminotransferase: BHS01_10920.

C10-C20 isoprenoid biosynthesis, bacteria (module M00364, partly present):
Step 1: Dimethylallyl diphosphate + Isopentenyl diphosphate <=> Geranyl diphosphate. Dimethylallyl diphosphate + Isopentenyl diphosphate <=> Diphosphate + Geranyl diphosphate (R01658, EC 2.5.1.1). Catalysed by geranylgeranyl diphosphate synthase, type II: BHS01_06865.
Step 2: Geranyl diphosphate + Isopentenyl diphosphate <=> trans,trans-Farnesyl diphosphate. Geranyl diphosphate + Isopentenyl diphosphate <=> Diphosphate + trans,trans-Farnesyl diphosphate (R02003, EC 2.5.1.10). Catalysed by geranylgeranyl diphosphate synthase, type II: BHS01_06865.
Step 3: trans,trans-Farnesyl diphosphate + Isopentenyl diphosphate <=> Geranylgeranyl diphosphate. trans,trans-Farnesyl diphosphate + Isopentenyl diphosphate <=> Diphosphate + Geranylgeranyl diphosphate (R02061, EC 2.5.1.29). Catalysed by geranylgeranyl diphosphate synthase, type II: BHS01_06865.

Trehalose biosynthesis, D-glucose-1P => trehalose (module M00565, partly present):
Step 1: D-Glucose 1-phosphate <=> ADP-glucose. ATP + D-Glucose 1-phosphate <=> Diphosphate + ADP-glucose (R00948, EC 2.7.7.27). Catalysed by glucose-1-phosphate adenylyltransferase: BHS01_08505, BHS01_08510.
Step 2: ADP-glucose <=> Amylose. ADP-glucose + Amylose <=> ADP + Amylose (R02421, EC 2.4.1.21). Catalysed by starch synthase: BHS01_08500.
Step 3: Amylose <=> Starch (R02110, EC 2.4.1.18). Catalysed by 1,4-alpha-glucan branching enzyme: BHS01_08515.
Step 4: Starch <=> Maltodextrin. Reaction R11261. No gene is listed for this step.
Step 5: Maltodextrin <=> 1-alpha-D-[(1->4)-alpha-D-Glucosyl](n-1)-alpha-D-glucopyranoside. Reaction R01824. No gene is listed for this step.
Step 6: 1-alpha-D-[(1->4)-alpha-D-Glucosyl](n-1)-alpha-D-glucopyranoside <=> alpha,alpha-Trehalose. Reaction R11256. No gene is listed for this step.

Leucine biosynthesis, 2-oxoisovalerate => 2-oxoisocaproate (module M00432, partly present):
Step 1: 3-Methyl-2-oxobutanoic acid + Acetyl-CoA <=> alpha-Isopropylmalate. Reaction R01213. No gene is listed for this step.
Step 2: alpha-Isopropylmalate <=> (2R,3S)-3-Isopropylmalate. alpha-Isopropylmalate <=> 2-Isopropylmaleate + H2O (R03968, EC 4.2.1.33). Catalysed by 3-isopropylmalate/(R)-2-methylmalate dehydratase large subunit: BHS01_08750; 3-isopropylmalate/(R)-2-methylmalate dehydratase small subunit: BHS01_08745. Then: (2R,3S)-3-Isopropylmalate <=> 2-Isopropylmaleate + H2O (R04001, EC 4.2.1.33). Catalysed by 3-isopropylmalate/(R)-2-methylmalate dehydratase large subunit: BHS01_08750; 3-isopropylmalate/(R)-2-methylmalate dehydratase small subunit: BHS01_08745.
Step 3: (2R,3S)-3-Isopropylmalate => 4-Methyl-2-oxopentanoate. (2R,3S)-3-Isopropylmalate + NAD+ <=> (2S)-2-Isopropyl-3-oxosuccinate + NADH + H+ (R04426, EC 1.1.1.85). Catalysed by 3-isopropylmalate dehydrogenase: BHS01_08760. Then: 4-Methyl-2-oxopentanoate + CO2 <=> (2S)-2-Isopropyl-3-oxosuccinate (R01652). Non-enzymatic.

Further reactions:
- Acetyl-CoA <=> Acetoacetyl-CoA. 2 Acetyl-CoA <=> CoA + Acetoacetyl-CoA (R00238, EC 2.3.1.9). Catalysed by acetyl-CoA C-acetyltransferase: BHS01_08655.
- Protoporphyrinogen IX <=> Protoporphyrin. Protoporphyrinogen IX + 3 Quinone <=> Protoporphyrin + 3 Hydroquinone (R09489, EC 1.3.5.3). Catalysed by menaquinone-dependent protoporphyrinogen oxidase: BHS01_07965.
- 2-Phosphoglycolate <=> Glycolate. 2-Phosphoglycolate + H2O <=> Glycolate + Orthophosphate (R01334, EC 3.1.3.18). Catalysed by phosphoglycolate phosphatase: BHS01_07220.
- Glycine <=> L-Serine. 5,10-Methylenetetrahydrofolate + Glycine + H2O <=> Tetrahydrofolate + L-Serine (R00945, EC 2.1.2.1). Catalysed by glycine hydroxymethyltransferase: glyA (BHS01_07720).
- Glycine <=> Ammonia. Glycine + Tetrahydrofolate + NAD+ <=> 5,10-Methylenetetrahydrofolate + Ammonia + CO2 + NADH + H+ (R01221, EC 1.4.1.27). Catalysed by dihydrolipoyl dehydrogenase: BHS01_07435.
- 1,4-Dihydroxy-2-naphthoate + all-trans-Polyprenyl diphosphate <=> Demethylmenaquinol. all-trans-Polyprenyl diphosphate + 1,4-Dihydroxy-2-naphthoate <=> Demethylmenaquinol + Diphosphate + CO2 (R10757, EC 2.5.1.74). Catalysed by 1,4-dihydroxy-2-naphthoate polyprenyltransferase: BHS01_09265.
- D-Fructose 6-phosphate <=> D-Mannose 6-phosphate. D-Mannose 6-phosphate <=> D-Fructose 6-phosphate (R00772, EC 5.3.1.8). Catalysed by mannose-6-phosphate isomerase: BHS01_08525.
- Anthraniloyl-CoA <=> 2-Methylquinolin-4-ol. Anthraniloyl-CoA + 2 Malonyl-CoA <=> 2-Methylquinolin-4-ol + 3 CO2 + 3 CoA (R12049, EC 2.3.1.-). Catalysed by acyl carrier protein: BHS01_00345, BHS01_07410.
- Indoleglycerol phosphate <=> Indole. Indoleglycerol phosphate <=> Indole + D-Glyceraldehyde 3-phosphate (R02340, EC 4.2.1.20). Catalysed by tryptophan synthase alpha chain: BHS01_06955; tryptophan synthase beta chain: BHS01_06965.
- L-Methionine <=> S-Adenosyl-L-methionine. Orthophosphate + Diphosphate + S-Adenosyl-L-methionine <=> ATP + L-Methionine + H2O (R00177, EC 2.5.1.6). Catalysed by S-adenosylmethionine synthetase: BHS01_02380.
- Acetyl-CoA + Oxaloacetate <=> Citrate. Citrate + CoA <=> Acetyl-CoA + H2O + Oxaloacetate (R00351, EC 2.3.3.1). Catalysed by citrate synthase: BHS01_04750.
- Citrate <=> cis-Aconitate. Citrate <=> cis-Aconitate + H2O (R01325, EC 4.2.1.3). Catalysed by aconitate hydratase: BHS01_04755.
- cis-Aconitate <=> Isocitrate. Isocitrate <=> cis-Aconitate + H2O (R01900, EC 4.2.1.3). Catalysed by aconitate hydratase: BHS01_04755.
- L-Arogenate <=> L-Phenylalanine. L-Arogenate <=> L-Phenylalanine + H2O + CO2 (R00691, EC 4.2.1.51). Catalysed by prephenate dehydratase: BHS01_05495.
- L-Glutamate + L-Cysteine => gamma-L-Glutamyl-L-cysteine. ATP + L-Glutamate + L-Cysteine <=> ADP + Orthophosphate + gamma-L-Glutamyl-L-cysteine (R00894, EC 6.3.2.2). Catalysed by glutamate---cysteine ligase: BHS01_01290.
- trans,trans-Farnesyl diphosphate <=> di-trans,poly-cis-Undecaprenyl diphosphate. trans,trans-Farnesyl diphosphate + 8 Isopentenyl diphosphate <=> di-trans,poly-cis-Undecaprenyl diphosphate + 8 Diphosphate (R06447, EC 2.5.1.31). Catalysed by undecaprenyl diphosphate synthase: BHS01_00040.
- Acyl-carrier protein + Malonyl-CoA <=> Malonyl-[acyl-carrier protein]. Malonyl-CoA + Acyl-carrier protein <=> CoA + Malonyl-[acyl-carrier protein] (R01626, EC 2.3.1.39). Catalysed by [acyl-carrier-protein] S-malonyltransferase: BHS01_07400.
- Acetyl-CoA <=> Malonyl-CoA. ATP + Acetyl-CoA + HCO3- <=> ADP + Orthophosphate + Malonyl-CoA (R00742, EC 6.4.1.2). Catalysed by acetyl-CoA carboxylase, biotin carboxylase subunit: BHS01_07375; acetyl-CoA carboxylase carboxyl transferase subunit alpha: BHS01_07365; acetyl-CoA carboxylase carboxyl transferase subunit beta: BHS01_07370; acetyl-CoA carboxylase biotin carboxyl carrier protein: BHS01_07385.
